SRR9275152.asm1 (Gibbons-Lab/2021_microbiome_course_data): Metabolite Repair
Organism: an organism or community that the file does not name
8 reactions and 2 genes.
The model file names no subsystems; reactions are grouped by the subsystem or pathway that their identifiers have in BiGG, VMH, KEGG or MetaCyc, so a group may be only a fragment of its pathway.

1. NADH hydratase
   H2O + Nicotinamide adenine dinucleotide - reduced => (R)-NADHX  (cytosol)
   Genes: k141_45_13 (can also be spontaneous)

2. NADHX epimerase
   Adenosine 5'-(3-{5-[(2S)-5-carbamoyl-2-hydroxy-3,4-dihydropyridin-1-yl]-5-deoxy-?-D-ribofuranosyl} dihydrogen diphosphate) <=> (R)-NADHX  (cytosol)
   Genes: k141_125_12

3. NADH hydratase
   H2O + Nicotinamide adenine dinucleotide - reduced => Adenosine 5'-(3-{5-[(2S)-5-carbamoyl-2-hydroxy-3,4-dihydropyridin-1-yl]-5-deoxy-?-D-ribofuranosyl} dihydrogen diphosphate)  (cytosol)
   Genes: k141_45_13 (can also be spontaneous)

4. NADHX dehydratase
   ADP + Adenosine 5'-(3-{5-[(2S)-5-carbamoyl-2-hydroxy-3,4-dihydropyridin-1-yl]-5-deoxy-?-D-ribofuranosyl} dihydrogen diphosphate) => AMP + H+ + Nicotinamide adenine dinucleotide - reduced + Phosphate  (cytosol)
   Genes: k141_125_12

5. NADPH hydratase
   H2O + Nicotinamide adenine dinucleotide phosphate - reduced => (R)-NADPHX  (cytosol)
   Genes: k141_45_13 (can also be spontaneous)

6. NADPHX epimerase
   (R)-NADPHX <=> (S)-NADPHX  (cytosol)
   Genes: k141_125_12

7. NADPHX dehydratase
   ADP + (S)-NADPHX => AMP + H+ + Nicotinamide adenine dinucleotide phosphate - reduced + Phosphate  (cytosol)
   Genes: k141_125_12

8. NADPH hydratase
   H2O + Nicotinamide adenine dinucleotide phosphate - reduced => (S)-NADPHX  (cytosol)
   Genes: k141_45_13 (can also be spontaneous)